One subsystem of 237258.0 (lanl/friendlyNets), a genome-scale metabolic model of Cloacibacterium normanense: 3 reactions.
The model file names no subsystems; reactions are grouped by the subsystem or pathway that their identifiers have in BiGG, VMH, KEGG or MetaCyc, so a group may be only a fragment of its pathway.

- NADPH + O2 + H+ + 3-Octaprenyl-4-hydroxybenzoate -> 3,4-dihydroxy-5-all-trans-octaprenylbenzoate + H2O + NADP in the cytosol. RXN-9277 (EC 1.14.13.-), no gene assigned.
- S-Adenosyl-L-methionine + 3,4-dihydroxy-5-all-trans-octaprenylbenzoate -> S-Adenosyl-homocysteine + H+ + 3-(3,7,11,15,19,23-octamethyltetracosa-2,6,10,14,18,22-hexaenyl) -4-hydroxy-5-methoxy-benzoic acid in the cytosol. 3-octaprenyl-4,5-dihydroxybenzoate methyltransferase (EC 2.1.1.114), no gene assigned.
- 3-(3,7,11,15,19,23-octamethyltetracosa-2,6,10,14,18,22-hexaenyl) -4-hydroxy-5-methoxy-benzoic acid + H+ -> CO2 + 2-Octaprenyl-6-methoxyphenol in the cytosol. RXN-9283 (EC 4.1.1.-), no gene assigned.

Subsystem: ubiquinol-8 biosynthesis (eukaryotic)